Cardiolipin Biosynthesis CL(20:2(11Z,14Z)/20:2(11Z,14Z)/20:4(5Z,8Z,11Z,14Z)/14:0) (SMP0246733)

Organism: Homo sapiens
Category: Metabolite Pathway / Metabolic

Description
Cardiolipin (CL) is an important component of the inner mitochondrial membrane where it constitutes about 20% of the total lipid composition. It is essential for the optimal function of numerous enzymes that are involved in mitochondrial energy metabolism (Wikipedia). Cardiolipin biosynthesis occurs mainly in the mitochondria, but there also exists an alternative synthesis route for CDP-diacylglycerol that takes place in the endoplasmic reticulum. This second route may supplement this pathway. All membrane-localized enzymes are coloured dark green in the image. First, dihydroxyacetone phosphate (or glycerone phosphate) from glycolysis is used by the cytosolic enzyme glycerol-3-phosphate dehydrogenase [NAD(+)] to synthesize sn-glycerol 3-phosphate. Second, the mitochondrial outer membrane enzyme glycerol-3-phosphate acyltransferase esterifies an acyl-group to the sn-1 position of sn-glycerol 3-phosphate to form 1-acyl-sn-glycerol 3-phosphate (lysophosphatidic acid or LPA). Third, the enzyme 1-acyl-sn-glycerol-3-phosphate acyltransferase converts LPA into phosphatidic acid (PA or 1,2-diacyl-sn-glycerol 3-phosphate) by esterifying an acyl-group to the sn-2 position of the glycerol backbone. PA is then transferred to the inner mitochondrial membrane to continue cardiolipin synthesis. Fourth, magnesium-dependent phosphatidate cytidylyltransferase catalyzes the conversion of PA into CDP-diacylglycerol. Fifth, CDP-diacylglycerol--glycerol-3-phosphate 3-phosphatidyltransferase synthesizes phosphatidylglycerophosphate (PGP). Sixth, phosphatidylglycerophosphatase and protein-tyrosine phosphatase dephosphorylates PGP to form phosphatidylglycerol (PG). Last, cardiolipin synthase catalyzes the synthesis of cardiolipin by transferring a phosphatidyl group from a second CDP-diacylglycerol to PG. It requires a divalent metal cation cofactor.

Reactions among these elements
1. Dihydroxyacetone phosphate + NADH => Glycerol 3-phosphate + NAD; catalyst: Glycerol-3-phosphate dehydrogenase [NAD(+)], cytoplasmic (GPD1)
2. Eicosadienoyl-CoA + Glycerol 3-phosphate => Coenzyme A + LysoPA(20:2(11Z,14Z)/0:0); catalyst: Glycerol-3-phosphate acyltransferase (GPAM)
3. LysoPA(20:2(11Z,14Z)/0:0) + Eicosadienoyl-CoA => Coenzyme A + PA(20:2(11Z,14Z)/20:2(11Z,14Z)); catalyst: 1-Acyl-sn-glycerol-3-phosphate acyltransferase epsilon

Proteins
Glycerol-3-phosphate dehydrogenase [NAD(+)], cytoplasmic (GPD1, P21695); 1-Acyl-sn-glycerol-3-phosphate acyltransferase epsilon (AGPAT5, Q9NUQ2); Phosphatidate cytidylyltransferase 2 (CDS2, O95674); CDP-diacylglycerol--glycerol-3-phosphate 3-phosphatidyltransferase, mitochondrial (PGS1, Q32NB8); Phosphatidylglycerophosphatase and protein-tyrosine phosphatase 1 (PTPMT1, Q8WUK0); Cardiolipin synthase (CRLS1, Q9UJA2); Glycerol-3-phosphate acyltransferase

Genes in the diagram
GPAM

Metabolites
Coenzyme A; Cytidine monophosphate; Cytidine triphosphate; Dihydroxyacetone phosphate; Eicosadienoyl-CoA; Glycerol 3-phosphate; Hydrogen Ion; LysoPA(20:2(11Z,14Z)/0:0); NAD; NADH; PA(20:2(11Z,14Z)/20:2(11Z,14Z)); PG(16:0/16:0); Phosphate; Pyrophosphate; Water

References
PMID 16678169, PMID 21173190, PMID 22409430, PMID 18238778, PMID 24549054, PMID 7772607, PMID 14702039, PMID 17974005